Pathway: Sulfur metabolism - Staphylococcus aureus subsp. aureus VC40
KEGG pathway suv00920
Organism: Staphylococcus aureus subsp. aureus VC40 (Prokaryotes > Bacteria > Bacilli > Staphylococcus)
Projected from a reference pathway through KEGG orthologs, so not all of it need apply to this organism.
Class: Metabolism > Energy metabolism

Cysteine biosynthesis, serine => cysteine (module M00021, complete in this genome)
1. L-Serine => O-Acetyl-L-serine. L-Serine + Acetyl-CoA <=> O-Acetyl-L-serine + CoA (R00586, EC 2.3.1.30). Catalysed by serine O-acetyltransferase: SAVC_02230.
2. O-Acetyl-L-serine + Hydrogen sulfide => L-Cysteine. O-Acetyl-L-serine + Hydrogen sulfide <=> L-Cysteine + Acetate (R00897, EC 2.5.1.47). Catalysed by cysteine synthase: SAVC_02150.

Further reactions
Sulfite <=> Hydrogen sulfide. Hydrogen sulfide + 3 NADP+ + 3 H2O <=> Sulfite + 3 NADPH + 3 H+ (R00858, EC 1.8.1.2). Catalysed by sulfite reductase (NADPH) flavoprotein alpha-component: SAVC_11965.
Thiosulfate => Tetrathionate. 2 Thiosulfate + Decylubiquinone <=> Tetrathionate + Decylubiquinol (R07177, EC 1.8.5.2). Catalysed by thiosulfate dehydrogenase (quinone) large subunit: SAVC_03170.
3'-Phosphoadenylyl sulfate => Adenylyl sulfate. 3'-Phosphoadenylyl sulfate + H2O <=> Adenylyl sulfate + Orthophosphate (R00508, EC 3.1.3.7). Catalysed by bifunctional oligoribonuclease and PAP phosphatase NrnA: SAVC_07730.
O-Succinyl-L-homoserine + Hydrogen sulfide => Succinate + L-Homocysteine. O-Succinyl-L-homoserine + Hydrogen sulfide <=> L-Homocysteine + Succinate (R01288, EC 2.5.1.48). Catalysed by cystathionine gamma-synthase: SAVC_01545.
L-Homocysteine => Hydrogen sulfide. L-Homocysteine + H2O <=> Hydrogen sulfide + Ammonia + 2-Oxobutanoate (R01283, EC 4.4.1.2). Catalysed by cystathionine gamma-lyase / homocysteine desulfhydrase: SAVC_01890.
Hydrogen sulfide => Polysulfide. n Hydrogen sulfide + n Quinone <=> Polysulfide + n Hydroquinone (R10152, EC 1.8.5.4). Catalysed by sulfide:quinone oxidoreductase: SAVC_00155.
L-Homoserine => O-Succinyl-L-homoserine. Succinyl-CoA + L-Homoserine <=> CoA + O-Succinyl-L-homoserine (R01777, EC 2.3.1.46). Catalysed by homoserine O-acetyltransferase/O-succinyltransferase: SAVC_00060.
Alkanesulfonate => Sulfite. Alkanesulfonate + Reduced FMN + Oxygen <=> Aldehyde + FMN + Sulfite + H2O (R07210, EC 1.14.14.5). Catalysed by FMN reductase: SAVC_01445.
Methanesulfonic acid => Sulfite. Methanesulfonic acid + Reduced FMN + Oxygen <=> FMN + Sulfite + H2O + Formaldehyde (R10206, EC 1.14.14.34, 1.14.14.5). Catalysed by FMN reductase: SAVC_01445.

Modules complete in this genome
Cysteine biosynthesis, serine => cysteine (M00021)
